One subsystem of AGORA2 Streptococcus mutans ST1, a genome-scale metabolic model of Streptococcus mutans ST1, version 2.01: 25 reactions and 35 genes.

1. O-Acetyl-L-homoserine acetate-lyase, EC 2.5.1.49
   O-Acetyl-L-homoserine + Reduced thioredoxin + thiosulfate(2-) ⇌ Acetate + H+ + L-homocysteine + Sulfite + Oxidized thioredoxin  (cytosol)
   Genes: SMU83_RS04050 or WP_002270219.1

2. cysteine synthase (Thiosulfate), EC 2.5.1.47
   O-Acetyl-L-serine + Reduced thioredoxin + thiosulfate(2-) ⇌ Acetate + L-cysteine + H+ + Sulfite + Oxidized thioredoxin  (cytosol)
   Genes: SMU83_RS05280

3. Cysteine Desulfhydrase, EC 4.4.1.1
   L-cysteine + H2O → Hydrogen sulfide + Ammonium + Pyruvate  (cytosol)
   Genes: SMU83_RS08465 or WP_032497620.1

4. O-acetylhomoserine (thiol)-lyase, EC 2.5.1.49
   O-Acetyl-L-homoserine + Hydrogen sulfide → Acetate + H+ + L-homocysteine  (cytosol)
   Genes: 857118.3.1125.peg

5. Adenosylhomocysteinase, EC 3.3.1.1
   S-Adenosyl-L-homocysteine + H2O ⇌ Adenosine + L-homocysteine  (cytosol)
   Genes: SMU83_RS05080 or I6L88_RS00675 or WP_002265790.1

6. Cystathionine Beta-Synthase, EC 4.2.1.22
   L-homocysteine + L-serine → L-cystathionine + H2O  (cytosol)
   Genes: 857118.3.880_5.peg

7. cystathionine b-lyase, EC 4.4.1.8
   L-cystathionine + H2O → L-homocysteine + Ammonium + Pyruvate  (cytosol)
   Genes: 857118.3.384_12.peg

8. homocysteine S-methyltransferase, EC 2.1.1.10
   S-Adenosyl-L-methionine + L-homocysteine → S-Adenosyl-L-homocysteine + H+ + L-methionine  (cytosol)
   Genes: 857118.3.811.peg

9. Methyltransferase, EC 2.1.1.-
   5 Methyltetrahydropteroyltri L glutamate + S-Adenosyl-L-homocysteine + H+ ⇌ S-Adenosyl-L-methionine + Tetrahydropteroyltri L glutamate  (cytosol)
   Genes: SMU83_RS08415 or SMU83_RS02030 or WP_002267760.1 or WP_002297198.1

10. S-adenosyl-L-methionine:S-adenosyl-L-methionine 3-amino-3-carboxypropyltransferase
   3 S-Adenosyl-L-methionine ⇌ 3 5-Methylthioadenosine + 4 H+ + Nicotianamine  (cytosol)
   Genes: SMU83_RS05280

11. S-adenosylhomocysteine nucleosidase reversible, EC 3.2.2.9
   S-Adenosyl-L-homocysteine + H2O ⇌ Adenine + S-Ribosyl-L-homocysteine  (cytosol)
   Genes: SMU83_RS00390 and SMU83_RS00390

12. S-ribosylhomocysteine cleavage enzyme, EC 4.4.1.21
   S-Ribosyl-L-homocysteine → 4,5-dihydroxy-2,3-pentanedione + L-homocysteine  (cytosol)
   Genes: SMU83_RS05185

13. Homocysteine Methyltransferase, EC 2.1.1.10
   L-homocysteine + S-Methyl-L-methionine → H+ + 2 L-methionine  (cytosol)
   Genes: SMU83_RS05630 or WP_002269978.1

14. Methionine Adenosyltransferase, EC 2.5.1.6
   ATP + H2O + L-methionine → S-Adenosyl-L-methionine + phosphate + Diphosphate  (cytosol)
   Genes: SMU83_RS01355 or (SMU83_RS00700 or WP_002297224.1)

15. L-methionine-S-oxide reductase, reversible, EC 1.8.4.13, 1.8.4.14
   L-Methionine Sulfoxide + Reduced thioredoxin ⇌ H2O + L-methionine + Oxidized thioredoxin  (cytosol)
   Genes: SMU83_RS08125

16. 5 methyltetrahydropteroyltriglutamate homocysteine S methyltransferase, EC 2.1.1.14
   5 Methyltetrahydropteroyltri L glutamate + L-homocysteine → L-methionine + Tetrahydropteroyltri L glutamate  (cytosol)
   Genes: 857118.3.1536_18.peg

17. 3-sulfolactate bisulfite-lyase
   3-Sulfolactate ⇌ H+ + Pyruvate + Sulfite  (cytosol)
   Genes: SMU83_RS08020 or WP_002262786.1

18. O-succinylhomoserine lyase reversible, EC 4.2.99.9
   L-cysteine + O-Succinyl-L-homoserine ⇌ L-cystathionine + H+ + Succinate  (cytosol)
   Genes: SMU83_RS07720 or WP_002265957.1

19. cysteine synthase, EC 2.5.1.47
   O-Acetyl-L-serine + Hydrogen sulfide → Acetate + L-cysteine + H+  (cytosol)
   Genes: 857118.3.880_5.peg

20. O-Acetyl-L-homoserine succinate-lyase (adding cysteine), EC 2.5.1.48
   O-Acetyl-L-homoserine + L-cysteine → Acetate + L-cystathionine + H+  (cytosol)
   Genes: 857118.3.385.peg

21. O-succinylhomoserine lyase (H2S), irreversible, EC 4.2.99.9
   Hydrogen sulfide + O-Succinyl-L-homoserine → H+ + L-homocysteine + Succinate  (cytosol)
   Genes: SMU83_RS04050

22. homoserine O-succinyltransferase, EC 2.3.1.46
   L-homoserine + Succinyl-CoA → CoA + O-Succinyl-L-homoserine  (cytosol)
   Genes: 857118.3.221.peg

23. O-succinylhomoserine lyase (elimination)
   H2O + O-Succinyl-L-homoserine → 2-Oxobutanoate + H+ + Ammonium + Succinate  (cytosol)
   Genes: WP_002265957.1 or SMU83_RS07720

24. 3-Mercaptolactate:NAD+ Oxidoreductase, EC 1.1.1.27
   3-Mercaptolactate + NAD+ ⇌ H+ + 3-mercaptopyruvate + NADH  (cytosol)
   Genes: SMU83_RS03800 or I6L88_RS03870

25. Serine acetyltransferase (EC 2.3.1.30)
   Acetyl-CoA + L-serine → O-Acetyl-L-serine + CoA  (cytosol)
   Genes: 857118.3.1498_1.peg or 857118.3.908_3.peg

Genes: SMU83_RS08415, SMU83_RS02030, WP_002267760.1, WP_002297198.1, SMU83_RS05080, I6L88_RS00675, WP_002265790.1, SMU83_RS00390, 857118.3.1125.peg, SMU83_RS04050, WP_002270219.1, SMU83_RS05280, SMU83_RS08465, WP_032497620.1, 857118.3.880_5.peg, 857118.3.384_12.peg, 857118.3.811.peg, SMU83_RS05630, WP_002269978.1, 857118.3.221.peg, SMU83_RS03800, I6L88_RS03870, SMU83_RS01355, SMU83_RS00700, WP_002297224.1, 857118.3.385.peg, SMU83_RS08125, 857118.3.1536_18.peg, SMU83_RS05185, 857118.3.1498_1.peg, 857118.3.908_3.peg, SMU83_RS07720, WP_002265957.1, SMU83_RS08020, WP_002262786.1

Subsystem: Methionine and cysteine metabolism